Biosynthesis of amino acids - Candidatus Carsonella ruddii CE
KEGG pathway cru01230
Organism: Candidatus Carsonella ruddii CE (Prokaryotes > Bacteria > other Gammaproteobacteria > Carsonella)
Derived from the reference map by orthology, which does not show that the pathway is active here.
Class: Pathway map

Valine/isoleucine biosynthesis, pyruvate => valine / 2-oxobutanoate => isoleucine (module M00019, partly present):
1) Pyruvate => (S)-2-Acetolactate. (S)-2-Acetolactate + CO2 <=> 2 Pyruvate (R00226, EC 2.2.1.6). Catalysed by acetolactate synthase I/II/III large subunit: ilvI (A33U_0163).
2) (S)-2-Acetolactate <=> 3-Hydroxy-3-methyl-2-oxobutanoic acid (R05071, EC 1.1.1.86). Catalysed by ketol-acid reductoisomerase: ilvC (A33U_0161).
3) 3-Hydroxy-3-methyl-2-oxobutanoic acid => (R)-2,3-Dihydroxy-3-methylbutanoate. (R)-2,3-Dihydroxy-3-methylbutanoate + NADP+ <=> 3-Hydroxy-3-methyl-2-oxobutanoic acid + NADPH + H+ (R04440, EC 1.1.1.86). Catalysed by ketol-acid reductoisomerase: ilvC.
* Alternative to steps 2-3: (S)-2-Acetolactate => (R)-2,3-Dihydroxy-3-methylbutanoate. (R)-2,3-Dihydroxy-3-methylbutanoate + NADP+ <=> (S)-2-Acetolactate + NADPH + H+ (R04439, EC 1.1.1.86). Catalysed by ketol-acid reductoisomerase: ilvC.
4) (R)-2,3-Dihydroxy-3-methylbutanoate => 3-Methyl-2-oxobutanoic acid. (R)-2,3-Dihydroxy-3-methylbutanoate <=> 3-Methyl-2-oxobutanoic acid + H2O (R04441, EC 4.2.1.9). Catalysed by dihydroxy-acid dehydratase: ilvD (A33U_029).
5) 3-Methyl-2-oxobutanoic acid <=> L-Valine. L-Valine + 2-Oxoglutarate <=> 3-Methyl-2-oxobutanoic acid + L-Glutamate (R01214, EC 2.6.1.42). Catalysed by branched-chain amino acid aminotransferase: ilvE (A33U_0211).
6) New starting compound: 2-Oxobutanoate => (S)-2-Aceto-2-hydroxybutanoate. Pyruvate + 2-Oxobutanoate <=> (S)-2-Aceto-2-hydroxybutanoate + CO2 (R08648, EC 2.2.1.6). Catalysed by acetolactate synthase I/II/III large subunit: ilvI.
7) (S)-2-Aceto-2-hydroxybutanoate <=> (R)-3-Hydroxy-3-methyl-2-oxopentanoate (R05069, EC 1.1.1.86). Catalysed by ketol-acid reductoisomerase: ilvC.
8) (R)-3-Hydroxy-3-methyl-2-oxopentanoate => (R)-2,3-Dihydroxy-3-methylpentanoate. (R)-2,3-Dihydroxy-3-methylpentanoate + NADP+ <=> (R)-3-Hydroxy-3-methyl-2-oxopentanoate + NADPH + H+ (R05068, EC 1.1.1.86). Catalysed by ketol-acid reductoisomerase: ilvC.
9) (R)-2,3-Dihydroxy-3-methylpentanoate => (S)-3-Methyl-2-oxopentanoic acid. (R)-2,3-Dihydroxy-3-methylpentanoate <=> (S)-3-Methyl-2-oxopentanoic acid + H2O (R05070, EC 4.2.1.9). Catalysed by dihydroxy-acid dehydratase: ilvD.
10) (S)-3-Methyl-2-oxopentanoic acid <=> L-Isoleucine. L-Isoleucine + 2-Oxoglutarate <=> (S)-3-Methyl-2-oxopentanoic acid + L-Glutamate (R02199, EC 2.6.1.42). Catalysed by branched-chain amino acid aminotransferase: ilvE.

Lysine biosynthesis, succinyl-DAP pathway, aspartate => lysine (module M00016, partly present):
1) L-Aspartate => 4-Phospho-L-aspartate. ATP + L-Aspartate <=> ADP + 4-Phospho-L-aspartate (R00480, EC 2.7.2.4). Catalysed by aspartate kinase: lysC (A33U_0142).
2) 4-Phospho-L-aspartate => L-Aspartate 4-semialdehyde. L-Aspartate 4-semialdehyde + Orthophosphate + NADP+ <=> 4-Phospho-L-aspartate + NADPH + H+ (R02291, EC 1.2.1.11). Catalysed by aspartate-semialdehyde dehydrogenase: asd (A33U_0109).
3) L-Aspartate 4-semialdehyde => (2S,4S)-4-Hydroxy-2,3,4,5-tetrahydrodipicolinate. L-Aspartate 4-semialdehyde + Pyruvate <=> (2S,4S)-4-Hydroxy-2,3,4,5-tetrahydrodipicolinate + H2O (R10147, EC 4.3.3.7). Catalysed by 4-hydroxy-tetrahydrodipicolinate synthase: dapA (A33U_0137).
4) (2S,4S)-4-Hydroxy-2,3,4,5-tetrahydrodipicolinate => 2,3,4,5-Tetrahydrodipicolinate. 2,3,4,5-Tetrahydrodipicolinate + NAD+ + H2O <=> (2S,4S)-4-Hydroxy-2,3,4,5-tetrahydrodipicolinate + NADH + H+ (R04198, EC 1.17.1.8). Catalysed by 4-hydroxy-tetrahydrodipicolinate reductase: dapB (A33U_088). Alternatively: 2,3,4,5-Tetrahydrodipicolinate + NADP+ + H2O <=> (2S,4S)-4-Hydroxy-2,3,4,5-tetrahydrodipicolinate + NADPH + H+ (R04199, EC 1.17.1.8). Catalysed by 4-hydroxy-tetrahydrodipicolinate reductase: dapB.
5) 2,3,4,5-Tetrahydrodipicolinate => N-Succinyl-2-L-amino-6-oxoheptanedioate. Succinyl-CoA + 2,3,4,5-Tetrahydrodipicolinate + H2O <=> CoA + N-Succinyl-2-L-amino-6-oxoheptanedioate (R04365, EC 2.3.1.117). Catalysed by 2,3,4,5-tetrahydropyridine-2,6-dicarboxylate N-succinyltransferase: dapD (A33U_017).
6) N-Succinyl-2-L-amino-6-oxoheptanedioate => N-Succinyl-LL-2,6-diaminoheptanedioate. Reaction R04475. No gene is listed for this step.
7) N-Succinyl-LL-2,6-diaminoheptanedioate => LL-2,6-Diaminoheptanedioate. Reaction R02734. No gene is listed for this step.
8) LL-2,6-Diaminoheptanedioate <=> meso-2,6-Diaminoheptanedioate (R02735, EC 5.1.1.7). Catalysed by diaminopimelate epimerase: dapF (A33U_0217).
9) meso-2,6-Diaminoheptanedioate => L-Lysine. meso-2,6-Diaminoheptanedioate <=> L-Lysine + CO2 (R00451, EC 4.1.1.20). Catalysed by diaminopimelate decarboxylase: lysA (A33U_0216).

Histidine biosynthesis, PRPP => histidine (module M00026, partly present):
1) 5-Phospho-alpha-D-ribose 1-diphosphate => 1-(5-Phospho-D-ribosyl)-ATP. 1-(5-Phospho-D-ribosyl)-ATP + Diphosphate <=> ATP + 5-Phospho-alpha-D-ribose 1-diphosphate (R01071, EC 2.4.2.17). Catalysed by ATP phosphoribosyltransferase: hisG (A33U_056).
2) 1-(5-Phospho-D-ribosyl)-ATP => Phosphoribosyl-AMP. 1-(5-Phospho-D-ribosyl)-ATP + H2O <=> Phosphoribosyl-AMP + Diphosphate (R04035, EC 3.6.1.31). Catalysed by phosphoribosyl-ATP pyrophosphohydrolase: hisE (A33U_025).
3) Phosphoribosyl-AMP => 5-(5-Phospho-D-ribosylaminoformimino)-1-(5-phosphoribosyl)-imidazole-4-carboxamide. Phosphoribosyl-AMP + H2O <=> 5-(5-Phospho-D-ribosylaminoformimino)-1-(5-phosphoribosyl)-imidazole-4-carboxamide (R04037, EC 3.5.4.19). Catalysed by phosphoribosyl-AMP cyclohydrolase: hisI (A33U_0113).
4) 5-(5-Phospho-D-ribosylaminoformimino)-1-(5-phosphoribosyl)-imidazole-4-carboxamide <=> N-(5'-Phospho-D-1'-ribulosylformimino)-5-amino-1-(5''-phospho-D-ribosyl)-4-imidazolecarboxamide (R04640, EC 5.3.1.16). Catalysed by phosphoribosylformimino-5-aminoimidazole carboxamide ribotide isomerase: hisA (A33U_078).
5) N-(5'-Phospho-D-1'-ribulosylformimino)-5-amino-1-(5''-phospho-D-ribosyl)-4-imidazolecarboxamide => D-erythro-1-(Imidazol-4-yl)glycerol 3-phosphate. N-(5'-Phospho-D-1'-ribulosylformimino)-5-amino-1-(5''-phospho-D-ribosyl)-4-imidazolecarboxamide + L-Glutamine <=> D-erythro-1-(Imidazol-4-yl)glycerol 3-phosphate + 1-(5'-Phosphoribosyl)-5-amino-4-imidazolecarboxamide + L-Glutamate (R04558, EC 4.3.2.10). Catalysed by imidazole glycerol-phosphate synthase subunit HisF: hisF (A33U_077); imidazole glycerol-phosphate synthase subunit HisH: hisH (A33U_079).
6) D-erythro-1-(Imidazol-4-yl)glycerol 3-phosphate => 3-(Imidazol-4-yl)-2-oxopropyl phosphate. D-erythro-1-(Imidazol-4-yl)glycerol 3-phosphate <=> 3-(Imidazol-4-yl)-2-oxopropyl phosphate + H2O (R03457, EC 4.2.1.19). Catalysed by imidazoleglycerol-phosphate dehydratase: hisB (A33U_080).
7) 3-(Imidazol-4-yl)-2-oxopropyl phosphate => L-Histidinol phosphate. L-Histidinol phosphate + 2-Oxoglutarate <=> 3-(Imidazol-4-yl)-2-oxopropyl phosphate + L-Glutamate (R03243, EC 2.6.1.9). Catalysed by histidinol-phosphate aminotransferase: hisC (A33U_076).
8) L-Histidinol phosphate => L-Histidinol. Reaction R03013. No gene is listed for this step.
9) L-Histidinol => L-Histidinal. L-Histidinol + NAD+ <=> L-Histidinal + NADH + H+ (R03012, EC 1.1.1.23). Catalysed by histidinol dehydrogenase: hisD (A33U_057).
10) L-Histidinal => L-Histidine. L-Histidinal + H2O + NAD+ <=> L-Histidine + NADH + H+ (R01163, EC 1.1.1.23). Catalysed by histidinol dehydrogenase: hisD.

Shikimate pathway, phosphoenolpyruvate + erythrose-4P => chorismate (module M00022, partly present):
1) Phosphoenolpyruvate + D-Erythrose 4-phosphate => 2-Dehydro-3-deoxy-D-arabino-heptonate 7-phosphate. Phosphoenolpyruvate + D-Erythrose 4-phosphate + H2O <=> 2-Dehydro-3-deoxy-D-arabino-heptonate 7-phosphate + Orthophosphate (R01826, EC 2.5.1.54). Catalysed by 3-deoxy-7-phosphoheptulonate synthase: aroH (A33U_0123).
2) 2-Dehydro-3-deoxy-D-arabino-heptonate 7-phosphate => 3-Dehydroquinate. 2-Dehydro-3-deoxy-D-arabino-heptonate 7-phosphate <=> 3-Dehydroquinate + Orthophosphate (R03083, EC 4.2.3.4). Catalysed by 3-dehydroquinate synthase: aroB (A33U_028).
3) 3-Dehydroquinate => 3-Dehydroshikimate. 3-Dehydroquinate <=> 3-Dehydroshikimate + H2O (R03084, EC 4.2.1.10). Catalysed by 3-dehydroquinate dehydratase II: aroD (A33U_011).
4) 3-Dehydroshikimate => Shikimate. Reaction R02413. No gene is listed for this step.
5) Shikimate => Shikimate 3-phosphate. Reaction R02412. No gene is listed for this step.
6) Shikimate 3-phosphate => 5-O-(1-Carboxyvinyl)-3-phosphoshikimate. Phosphoenolpyruvate + Shikimate 3-phosphate <=> Orthophosphate + 5-O-(1-Carboxyvinyl)-3-phosphoshikimate (R03460, EC 2.5.1.19). Catalysed by 3-phosphoshikimate 1-carboxyvinyltransferase: aroA (A33U_062).
7) 5-O-(1-Carboxyvinyl)-3-phosphoshikimate => Chorismate. 5-O-(1-Carboxyvinyl)-3-phosphoshikimate <=> Chorismate + Orthophosphate (R01714, EC 4.2.3.5). Catalysed by chorismate synthase: aroC (A33U_0105).

Methionine biosynthesis, aspartate => homoserine => methionine (module M00017, partly present):
1) L-Aspartate => 4-Phospho-L-aspartate. Reaction R00480 (lysC), as in step 1 of module M00016.
2) 4-Phospho-L-aspartate => L-Aspartate 4-semialdehyde. Reaction R02291 (asd), as in step 2 of module M00016.
3) L-Aspartate 4-semialdehyde => L-Homoserine. L-Homoserine + NAD+ <=> L-Aspartate 4-semialdehyde + NADH + H+ (R01773, EC 1.1.1.3). Catalysed by homoserine dehydrogenase: thrA (A33U_0156). Alternatively: L-Homoserine + NADP+ <=> L-Aspartate 4-semialdehyde + NADPH + H+ (R01775, EC 1.1.1.3). Catalysed by homoserine dehydrogenase: thrA.
4) L-Homoserine => O-Succinyl-L-homoserine. Reaction R01777. No gene is listed for this step.
5) O-Succinyl-L-homoserine => L-Cystathionine. Reaction R03260. No gene is listed for this step.
6) From the product of step 3: L-Homoserine => O-Phospho-L-homoserine. Reaction R01771. No gene is listed for this step.
7) O-Phospho-L-homoserine => L-Cystathionine. Reaction R13363. No gene is listed for this step.
8) L-Cystathionine => L-Homocysteine. Reaction R01286. No gene is listed for this step.
9) L-Homocysteine => L-Methionine. 5-Methyltetrahydropteroyltri-L-glutamate + L-Homocysteine <=> Tetrahydropteroyltri-L-glutamate + L-Methionine (R04405, EC 2.1.1.14). Catalysed by 5-methyltetrahydropteroyltriglutamate--homocysteine methyltransferase: metE (A33U_024).

Pentose phosphate pathway, non-oxidative phase, fructose-6P => ribose-5P (module M00007, partly present):
1) D-Fructose 6-phosphate + D-Glyceraldehyde 3-phosphate <=> D-Erythrose 4-phosphate + D-Xylulose 5-phosphate (R01067, EC 2.2.1.1). Catalysed by transketolase: tktB (A33U_012).
2) D-Erythrose 4-phosphate + D-Fructose 6-phosphate <=> Sedoheptulose 7-phosphate + D-Glyceraldehyde 3-phosphate. Sedoheptulose 7-phosphate + D-Glyceraldehyde 3-phosphate <=> D-Erythrose 4-phosphate + D-Fructose 6-phosphate (R08575, EC 2.2.1.2). Catalysed by transaldolase: talA (A33U_0146).
3) Sedoheptulose 7-phosphate + D-Glyceraldehyde 3-phosphate <=> D-Ribose 5-phosphate + D-Xylulose 5-phosphate (R01641, EC 2.2.1.1). Catalysed by transketolase: tktB.
4) D-Xylulose 5-phosphate <=> D-Ribulose 5-phosphate. D-Ribulose 5-phosphate <=> D-Xylulose 5-phosphate (R01529, EC 5.1.3.1). Catalysed by ribulose-phosphate 3-epimerase: rpe (A33U_0102).
5) D-Ribulose 5-phosphate <=> D-Ribose 5-phosphate. Reaction R01056. No gene is listed for this step.

Isoleucine biosynthesis, pyruvate => 2-oxobutanoate (module M00535, partly present):
1) Pyruvate => (R)-2-Methylmalate. Reaction R07399. No gene is listed for this step.
2) (R)-2-Methylmalate => 2-Methylmaleate. (R)-2-Methylmalate <=> 2-Methylmaleate + H2O (R03896, EC 4.2.1.35). Catalysed by 3-isopropylmalate/(R)-2-methylmalate dehydratase large subunit: leuC (A33U_0106); 3-isopropylmalate/(R)-2-methylmalate dehydratase small subunit: leuD (A33U_0107).
3) 2-Methylmaleate => D-erythro-3-Methylmalate. 2-Methylmaleate + H2O <=> D-erythro-3-Methylmalate (R03898, EC 4.2.1.35). Catalysed by 3-isopropylmalate/(R)-2-methylmalate dehydratase large subunit: leuC; 3-isopropylmalate/(R)-2-methylmalate dehydratase small subunit: leuD.
4) D-erythro-3-Methylmalate => 2-Oxobutanoate. 2-Oxobutanoate + CO2 + NADH + H+ <=> D-erythro-3-Methylmalate + NAD+ (R00994, EC 1.1.1.85). Catalysed by 3-isopropylmalate dehydrogenase: leuB (A33U_0108).

Arginine biosynthesis, ornithine => arginine (module M00844, partly present):
1) Carbamoyl phosphate + L-Ornithine => L-Citrulline. Reaction R01398. No gene is listed for this step.
2) L-Citrulline + L-Aspartate => N-(L-Arginino)succinate. ATP + L-Citrulline + L-Aspartate <=> AMP + Diphosphate + N-(L-Arginino)succinate (R01954, EC 6.3.4.5). Catalysed by argininosuccinate synthase: argG (A33U_0134).
3) N-(L-Arginino)succinate => L-Arginine + Fumarate. N-(L-Arginino)succinate <=> Fumarate + L-Arginine (R01086, EC 4.3.2.1). Catalysed by argininosuccinate lyase: argH (A33U_0215).

Further reactions:
* Chorismate => Anthranilate. Chorismate + Ammonia <=> Anthranilate + Pyruvate + H2O (R00985, EC 4.1.3.27). Catalysed by anthranilate synthase component I: trpE (A33U_046); anthranilate synthase component II: trpG (A33U_047).
* Chorismate => Anthranilate. Chorismate + L-Glutamine <=> Anthranilate + Pyruvate + L-Glutamate (R00986, EC 4.1.3.27). Catalysed by anthranilate synthase component I: trpE; anthranilate synthase component II: trpG.
* O-Phospho-L-homoserine => L-Threonine. O-Phospho-L-homoserine + H2O <=> L-Threonine + Orthophosphate (R01466, EC 4.2.3.1). Catalysed by threonine synthase: thrC (A33U_0155).
* Chorismate <=> Prephenate (R01715, EC 5.4.99.5). Catalysed by chorismate mutase / prephenate dehydratase: pdt (A33U_061).
* Prephenate => Phenylpyruvate. Prephenate <=> Phenylpyruvate + H2O + CO2 (R01373, EC 4.2.1.51). Catalysed by chorismate mutase / prephenate dehydratase: pdt.
* Phenylpyruvate => L-Phenylalanine. L-Phenylalanine + 2-Oxoglutarate <=> Phenylpyruvate + L-Glutamate (R00694, EC 2.6.1.9). Catalysed by histidinol-phosphate aminotransferase: hisC.
* 3-(4-Hydroxyphenyl)pyruvate => L-Tyrosine. L-Tyrosine + 2-Oxoglutarate <=> 3-(4-Hydroxyphenyl)pyruvate + L-Glutamate (R00734, EC 2.6.1.9). Catalysed by histidinol-phosphate aminotransferase: hisC.
* L-Arogenate => L-Phenylalanine. L-Arogenate <=> L-Phenylalanine + H2O + CO2 (R00691, EC 4.2.1.51). Catalysed by chorismate mutase / prephenate dehydratase: pdt.
* D-Ribose 5-phosphate => 5-Phospho-alpha-D-ribose 1-diphosphate. ATP + D-Ribose 5-phosphate <=> AMP + 5-Phospho-alpha-D-ribose 1-diphosphate (R01049, EC 2.7.6.1). Catalysed by ribose-phosphate pyrophosphokinase: prs (A33U_051).
* 3-Methyl-2-oxobutanoic acid => alpha-Isopropylmalate. alpha-Isopropylmalate + CoA <=> Acetyl-CoA + 3-Methyl-2-oxobutanoic acid + H2O (R01213, EC 2.3.3.13). Catalysed by 2-isopropylmalate synthase: leuA (A33U_0104).
* alpha-Isopropylmalate => (2R,3S)-3-Isopropylmalate. (2R,3S)-3-Isopropylmalate <=> alpha-Isopropylmalate (R10170, EC 4.2.1.33). Catalysed by 3-isopropylmalate/(R)-2-methylmalate dehydratase large subunit: leuC; 3-isopropylmalate/(R)-2-methylmalate dehydratase small subunit: leuD.
* (2R,3S)-3-Isopropylmalate => 4-Methyl-2-oxopentanoate. (2R,3S)-3-Isopropylmalate + NAD+ <=> 4-Methyl-2-oxopentanoate + CO2 + NADH + H+ (R10052, EC 1.1.1.85). Catalysed by 3-isopropylmalate dehydrogenase: leuB.
* Glycine <=> L-Serine. 5,10-Methylenetetrahydrofolate + Glycine + H2O <=> Tetrahydrofolate + L-Serine (R00945, EC 2.1.2.1). Catalysed by glycine hydroxymethyltransferase: glyA (A33U_031).
* L-Histidinol => L-Histidine. L-Histidinol + 2 NAD+ + H2O <=> L-Histidine + 2 NADH + 2 H+ (R01158, EC 1.1.1.23). Catalysed by histidinol dehydrogenase: hisD.
* L-Leucine <=> 4-Methyl-2-oxopentanoate. L-Leucine + 2-Oxoglutarate <=> 4-Methyl-2-oxopentanoate + L-Glutamate (R01090, EC 2.6.1.42). Catalysed by branched-chain amino acid aminotransferase: ilvE.

Modules complete in this genome:
* PRPP biosynthesis, ribose-5P => PRPP (M00005)
* Leucine biosynthesis, 2-oxoisovalerate => 2-oxoisocaproate (M00432)
